Alanine, aspartate and glutamate metabolism in Moraxella ovis
Subsystem of KBase model GCF_001636015.1, a genome-scale metabolic model of Moraxella ovis. It holds 11 reactions and 10 genes.
The model file names no subsystems; reactions are grouped by the subsystem or pathway that their identifiers have in BiGG, VMH, KEGG or MetaCyc, so a group may be only a fragment of its pathway.

1. (S)-1-pyrroline-5-carboxylate:NAD+ oxidoreductase (rxn00503_c0), EC 1.5.1.12
   2 H2O + NAD + 1-Pyrroline-5-carboxylate ⇌ NADH + L-Glutamate + H+  (cytosol)
   Genes: MOVS_RS05775
   KEGG R00707

2. L-glutamine:D-fructose-6-phosphate isomerase (deaminating) (rxn00555_c0), EC 2.6.1.16
   L-Glutamine + D-fructose-6-phosphate ⇌ L-Glutamate + D-Glucosamine phosphate  (cytosol)
   Genes: MOVS_RS10055
   KEGG R00768

3. L-Glutamate:NAD+ oxidoreductase (deaminating) (rxn00182_c0), EC 1.4.1.2, 1.4.1.3, 1.4.1.4
   H2O + NAD + L-Glutamate ⇌ NADH + NH3 + 2-Oxoglutarate + H+  (cytosol)
   Genes: MOVS_RS05800
   KEGG R00243

4. L-Glutamate:NADP+ oxidoreductase (deaminating) (rxn00184_c0), EC 1.4.1.3, 1.4.1.4
   H2O + NADP + L-Glutamate ⇌ NADPH + NH3 + 2-Oxoglutarate + H+  (cytosol)
   Genes: MOVS_RS02610
   KEGG R00248

5. L-Aspartate:2-oxoglutarate aminotransferase (rxn00260_c0), EC 2.6.1.1
   2-Oxoglutarate + L-Aspartate ⇌ L-Glutamate + Oxaloacetate  (cytosol)
   Genes: MOVS_RS06205
   KEGG R00355

6. L-Glutamate:ammonia ligase (ADP-forming) (rxn00187_c0), EC 6.3.1.2
   ATP + NH3 + L-Glutamate → ADP + Phosphate + L-Glutamine + H+  (cytosol)
   Genes: MOVS_RS04500
   KEGG R00253

7. L-Glutamine amidohydrolase (rxn00189_c0), EC 3.5.1.2, 3.5.1.38, 6.3.5.4
   H2O + L-Glutamine → NH3 + L-Glutamate  (cytosol)
   Genes: MOVS_RS02880
   KEGG R00256

8. L-Glutamate:NADP+ oxidoreductase (transaminating) (rxn00085_c0), EC 1.4.1.13
   NADP + 2 L-Glutamate ⇌ NADPH + 2-Oxoglutarate + L-Glutamine + H+  (cytosol)
   Genes: MOVS_RS07220
   KEGG R00114

9. L-Citrulline:L-aspartate ligase (AMP-forming) (rxn01434_c0), EC 6.3.4.5
   ATP + L-Aspartate + Citrulline ⇌ PPi + AMP + 2 H+ + L-Argininosuccinate  (cytosol)
   Genes: MOVS_RS07225
   KEGG R01954

10. 2-(Nomega-L-arginino)succinate arginine-lyase (fumarate-forming) (rxn00802_c0), EC 4.3.2.1
   L-Argininosuccinate ⇌ L-Arginine + Fumarate  (cytosol)
   Genes: MOVS_RS10470
   KEGG R01086

11. L-Aspartate:ammonia ligase (AMP-forming) (rxn00340_c0), EC 6.3.1.1, 6.3.5.4
   ATP + NH3 + L-Aspartate → PPi + AMP + 2 H+ + L-Asparagine  (cytosol)
   KEGG R00483

Genes: MOVS_RS10470, MOVS_RS10055, MOVS_RS05775, MOVS_RS05800, MOVS_RS04500, MOVS_RS02880, MOVS_RS02610, MOVS_RS06205, MOVS_RS07225, MOVS_RS07220